One subsystem of AGORA2 Staphylococcus aureus M0780, a genome-scale metabolic model of Staphylococcus aureus M0780, version 2.01: 10 reactions and 9 genes.

1. 5aizc decarboxylase, EC 4.1.1.21
   5-amino-1-(5-phospho-D-ribosyl)imidazole-4-carboxylate + H+ -> 5-amino-1-(5-phospho-D-ribosyl)imidazole + CO2  (cytosol)
   Genes: (U3G_RS08730 and U3G_RS08735) or U3G_RS08735 or U3G_RS08730

2. adenosine hydrolase, EC 3.2.2.8
   Adenosine + H2O -> Adenine + D-ribose  (cytosol)
   Genes: U3G_RS04990

3. Purine-Nucleoside Phosphorylase (Deoxyadenosine), EC 2.4.2.1
   2-deoxyadenosine + phosphate <-> 2-Deoxy-D-ribose 1-phosphate + Adenine  (cytosol)
   Genes: U3G_RS04470 or U3G_RS14385

4. Purine-Nucleoside Phosphorylase (Deoxyguanosine), EC 2.4.2.1, 2.4.2.4
   Deoxyguanosine + phosphate <-> 2-Deoxy-D-ribose 1-phosphate + Guanine  (cytosol)
   Genes: U3G_RS04470 or U3G_RS14385

5. Purine-Nucleoside Phosphorylase (Deoxyinosine), EC 2.4.2.1, 2.4.2.4
   Deoxyinosine + phosphate <-> 2-Deoxy-D-ribose 1-phosphate + Hypoxanthine  (cytosol)
   Genes: U3G_RS14385 or U3G_RS04470

6. Purine-Nucleoside Phosphorylase (Inosine), EC 2.4.2.1, 2.4.2.15
   Inosine + phosphate <-> Hypoxanthine + alpha-D-Ribose 1-phosphate  (cytosol)
   Genes: U3G_RS14385 or U3G_RS04470

7. Purine-Nucleoside Phosphorylase (Guanosine), EC 2.4.2.1, 2.4.2.15
   Guanosine + phosphate <-> Guanine + alpha-D-Ribose 1-phosphate  (cytosol)
   Genes: U3G_RS04470 or U3G_RS14385

8. 5-Nucleotidase (IMP), EC 3.1.3.5, 3.1.3.99
   H2O + IMP -> Inosine + phosphate  (cytosol)
   Genes: U3G_RS17335

9. xanthine phosphoribosyltransferase, EC 2.4.2.22, 2.4.2.8
   5-Phospho-alpha-D-ribose 1-diphosphate + Xanthine -> Diphosphate + Xanthosine 5-phosphate  (cytosol)
   Genes: 1158697.3.334.peg

10. Xanthine phosphoribosyltransferase, reversible, EC 2.4.2.22, 2.4.2.8
   Diphosphate + Xanthosine 5-phosphate <-> 5-Phospho-alpha-D-ribose 1-diphosphate + Xanthine  (cytosol)
   Genes: U3G_RS06180 or U3G_RS05690

Genes: U3G_RS08730, U3G_RS08735, U3G_RS04990, U3G_RS17335, U3G_RS04470, U3G_RS14385, 1158697.3.334.peg, U3G_RS06180, U3G_RS05690

Subsystem: Purine catabolism